EMBL GEMs Catenibacterium mitsuokai DSM 15897: Lysine biosynthesis
Organism: Catenibacterium mitsuokai DSM 15897
3 reactions and 3 genes.
The model file names no subsystems; reactions are grouped by the subsystem or pathway that their identifiers have in BiGG, VMH, KEGG or MetaCyc, so a group may be only a fragment of its pathway.

reaction | equation | compartment | EC | gene rule | PMID
THPAT: L-2,3,4,5-tetrahydrodipicolinate N2-acetyltransferase | Acetyl-CoA + H2O + 2,3,4,5-Tetrahydrodipicolinate → CoA + N-Acetyl-L-2-amino-6-oxopimelate | cytosol | 2.3.1.89 | dapD [WP_006505521_1] | -
ADAPAT: E N-acetyl-L,L-diaminopimelate aminotransferase | L-Glutamate + N-Acetyl-L-2-amino-6-oxopimelate ⇌ 2-Oxoglutarate + N6-Acetyl-LL-2,6-diaminoheptanedioate | cytosol | 2.6.1.- | NQ499_RS11290 [WP_006505519_1] | -
DAPDA: N-acetyl-L,L-diaminopimelate deacetylase | H2O + N6-Acetyl-LL-2,6-diaminoheptanedioate ⇌ LL-2,6-Diaminoheptanedioate + Acetate | cytosol | 3.5.1.47 | NQ499_RS09220 [WP_006505484_1] | -